Folate biosynthesis in Staphylococcus aureus 08BA02176
Subsystem of Path2Models BMID000000142372, a genome-scale metabolic model of Staphylococcus aureus 08BA02176. It holds 23 reactions and 16 genes.
The model assigns no subsystems; reactions are grouped by the KEGG pathway of their KEGG reaction, so a group may be only a fragment of its pathway. Arrows are two-way because the pipeline did not curate directions.

- H(+) + NADH(2-) + folate <=> dihydrofolate(2-) + NAD(+) in the intracellular. dihydrofolate:NAD+ oxidoreductase (EC 1.5.1.3), encoded by C248_1466. KEGG R02235.
- H(+) + NADH(2-) + dihydrofolate(2-) <=> (6S)-5,6,7,8-tetrahydrofolate + NAD(+) in the intracellular. 5,6,7,8-tetrahydrofolate:NAD+ oxidoreductase (EC 1.5.1.3), encoded by C248_1466. KEGG R00936.
- 2 H(+) + 2 NADH(2-) + folate <=> (6S)-5,6,7,8-tetrahydrofolate + 2 NAD(+) in the intracellular. 5,6,7,8-tetrahydrofolate:NAD+ oxidoreductase (EC 1.5.1.3), encoded by C248_1466. KEGG R00937.
- H(+) + dihydrofolate(2-) + NADPH <=> NADP(+) + (6S)-5,6,7,8-tetrahydrofolate in the intracellular. 5,6,7,8-tetrahydrofolate:NADP+ oxidoreductase (EC 1.5.1.3), encoded by C248_1466. KEGG R00939.
- H(+) + NADPH + folate <=> dihydrofolate(2-) + NADP(+) in the intracellular. dihydrofolate:NADP+ oxidoreductase (EC 1.5.1.3), encoded by C248_1466. KEGG R02236.
- H(+) + dihydrofolate(2-) + ADP + phosphate <=> ATP + L-glutamate + 7,8-dihydropteroate in the intracellular. 7,8-dihydropteroate:L-glutamate ligase (ADP-forming) (EC 6.3.2.12, 6.3.2.17), encoded by C248_1704. KEGG R02237.
- 2-Amino-4-hydroxy-6-hydroxymethyl-7,8-dihydropteridine diphosphate + 4-aminobenzoate <=> diphosphate(3-) + 7,8-dihydropteroate in the intracellular. 2-amino-4-hydroxy-6-hydroxymethyl-7,8-dihydropteridine-diphosphate:4-aminobenzoate 2-amino-4-hydroxydihydropteridine-6-methenyltransferase (EC 2.5.1.15), encoded by C248_0570. KEGG R03067.
- H2O + 7,8-dihydropteroate <=> 4-aminobenzoate + 2-amino-6-(hydroxymethyl)-7,8-dihydropteridin-4-ol in the intracellular. 2-amino-4-hydroxy-6-hydroxymethyl-7,8-dihydropteridine:4-aminobenzoate 2-amino-4-hydroxydihydropteridine-6-methenyltransferase (EC 2.5.1.15), encoded by C248_0570. KEGG R03066.
- H(+) + 2-Amino-4-hydroxy-6-hydroxymethyl-7,8-dihydropteridine diphosphate + AMP <=> ATP + 2-amino-6-(hydroxymethyl)-7,8-dihydropteridin-4-ol in the intracellular. ATP:2-amino-4-hydroxy-6-hydroxymethyl-7,8-dihydropteridine 6'-pyrophosphotransferase (EC 2.7.6.3), encoded by C248_0572. KEGG R03503.
- 7,8-dihydroneopterin <=> glycolaldehyde + 2-amino-6-(hydroxymethyl)-7,8-dihydropteridin-4-ol in the intracellular. 2-amino-4-hydroxy-6-(D-erythro-1,2,3-trihydroxypropyl)-7,8-dihydropteridine glycolaldehyde-lyase (EC 4.1.2.25), encoded by C248_0571. KEGG R03504.
- H(+) + pyruvate + 4-aminobenzoate <=> 4-amino-4-deoxychorismate(1-) in the intracellular. 4-amino-4-deoxychorismate pyruvate-lyase (EC 4.1.3.38), encoded by C248_0799. KEGG R05553.
- chorismate(2-) + L-glutamine zwitterion <=> 4-amino-4-deoxychorismate(1-) + L-glutamate in the intracellular. chorismate:L-glutamine aminotransferase (EC 2.6.1.85), encoded by C248_0798. KEGG R01716.
- Tetrahydrofolyl-[Glu](n) + ATP + L-glutamate <=> Tetrahydrofolyl-[Glu](n) + ADP + phosphate in the intracellular. Tetrahydrofolyl-[Glu](n):L-glutamate gamma-ligase (ADP-forming) (EC 6.3.2.17), encoded by C248_1704. KEGG R04241.
- ATP + (6S)-5,6,7,8-tetrahydrofolate + L-glutamate <=> a tetrahydrofolate-glutamate + ADP + phosphate in the intracellular. Tetrahydrofolate:L-glutamate gamma-ligase (ADP-forming) (EC 6.3.2.17), encoded by C248_1704. KEGG R00942.
- H2O + GTP <=> diphosphate(3-) + cyclic pyranopterin monophosphate hydrate in the intracellular. GTP 8,9-lyase (cyclic pyranopterin monophosphate-forming) (EC 4.1.99.18), encoded by C248_2306 or C248_2312. KEGG R09394.
- cyclic pyranopterin monophosphate hydrate + 2 a sulfur acceptor <=> Molybdopterin in the intracellular. R09395, encoded by C248_2308 or C248_2309. KEGG R09395.
- 2 H(+) + 2 NADPH + folate <=> 2 NADP(+) + (6S)-5,6,7,8-tetrahydrofolate in the intracellular. 5,6,7,8-tetrahydrofolate:NADP+ oxidoreductase (EC 1.5.1.3), encoded by C248_1466. KEGG R00940.
- 3 H(+) + 7-cyano-7-deazaguanine + 2 NADPH <=> 7-ammoniomethyl-7-deazaguanine + 2 NADP(+) in the intracellular. 7-aminomethyl-7-carbaguanine:NADP+ oxidoreductase (EC 1.7.1.13), encoded by C248_0815. KEGG R07605.
- H(+) + H2O + 7-cyano-7-deazaguanine + ADP + phosphate <=> NH4(+) + ATP + 7-carboxy-7-deazaguanine in the intracellular. 7-carboxy-7-carbaguanine:ammonia ligase (ADP-forming) (EC 6.3.4.20), encoded by C248_0796. KEGG R09978.
- H(+) + 6-carboxy-5,6,7,8-tetrahydropterin <=> NH4(+) + 7-carboxy-7-deazaguanine in the intracellular. 6-carboxy-5,6,7,8-tetrahydropterin ammonia-lyase (EC 4.3.99.3), encoded by C248_0794. KEGG R10002.
- 3 H2O + 7,8-dihydroneopterin 3'-triphosphate(4-) <=> 2 H(+) + 3 phosphate + 7,8-dihydroneopterin in the intracellular. 2-Amino-4-hydroxy-6-(erythro-1,2,3-trihydroxypropyl) dihydropteridine triphosphate phosphohydrolase (alkaline optimum) (EC 3.1.3.1), encoded by C248_2694. KEGG R04620.
- H(+) + triphosphate(4-) + 6-pyruvoyl-5,6,7,8-tetrahydropterin <=> H(+) + 7,8-dihydroneopterin 3'-triphosphate(4-) in the intracellular. 2-amino-4-hydroxy-6-(erythro-1,2,3-trihydroxypropyl) dihydropteridine triphosphate lyase (EC 4.2.3.12), encoded by C248_0795. KEGG R04286.
- H(+) + H2O + 7,8-dihydroneopterin 3'-triphosphate(4-) <=> 2 H(+) + 6-carboxy-5,6,7,8-tetrahydropterin + triphosphate(4-) + acetaldehyde in the intracellular. 7,8-dihydroneopterin 3'-triphosphate acetaldehyde-lyase (6-carboxy-5,6,7,8-tetrahydropterin and triphosphate-forming) (EC 4.1.2.50), encoded by C248_0795. KEGG R09959.

Genes: C248_1466, C248_0798, C248_0799, C248_1704, C248_0570, C248_0572, C248_0571, C248_2694, C248_0795, C248_2306, C248_2312, C248_2308, C248_2309, C248_0794, C248_0796, C248_0815